Transport of unknown mechanism in an organism or community that the file does not name
Subsystem of DS_GAPFILLED (AmDeep/Metabolic-Modelling-Project), a genome-scale metabolic model of an organism or community that the file does not name. It holds 3 reactions.
The model file names no subsystems; reactions are grouped by the subsystem or pathway that their identifiers have in BiGG, VMH, KEGG or MetaCyc, so a group may be only a fragment of its pathway.

reaction | equation | compartment | EC | gene rule | PMID
rxn09121_c0: phosphate transport via diffusion (extracellular to periplasm) | Phosphate [cytosol] <=> Phosphate [extracellular space] | several | - | - | -
rxn09121_d0: phosphate transport via diffusion (extracellular to periplasm) | Phosphate [cytosol] <=> Phosphate [d0] | several | - | - | -
rxn09121_m0: phosphate transport via diffusion (extracellular to periplasm) | Phosphate [cytosol] <=> Phosphate [m0] | several | - | - | -